halo_keggmodel_20 (Halo-GEM): Pentose and glucuronate interconversions
Organism: an organism that the file does not name
11 reactions and 20 genes.

reaction | equation | compartment | EC | gene rule | PMID
2,5-dioxopentanoate:NADP+ 5-oxidoreductase | H2O + NADP+ + 2,5-Dioxopentanoate ⇌ NADPH + 2-Oxoglutarate + H+ | system | 1.2.1.3, 1.2.1.26 | g1006 or g1626 | -
UTP:alpha-D-glucose-1-phosphate uridylyltransferase | UTP + D-Glucose 1-phosphate ⇌ Diphosphate + UDP-glucose | system | 2.7.7.9, 2.7.7.64 | g0541 | -
UDP-glucose:NAD+ 6-oxidoreductase | H2O + 2 NAD+ + UDP-glucose ⇌ 2 NADH + 2 H+ + UDP-glucuronate | system | 1.1.1.22 | g0546 or g3883 | -
D-xylose:NAD+ 1-oxidoreductase | NAD+ + D-Xylose → NADH + H+ + D-Xylonolactone | system | 1.1.1.121, 1.1.1.175 | g0124 | -
D-Xylonolactone lactonohydrolase | H2O + D-Xylonolactone ⇌ D-Xylonate | system | 3.1.1.- | g0126 | -
D-Xylonate hydro-lyase | D-Xylonate ⇌ H2O + 2-Dehydro-3-deoxy-D-xylonate | system | 4.2.1.82 | g0129 | -
D-Ribulose-5-phosphate 3-epimerase | D-Ribulose 5-phosphate ⇌ D-Xylulose 5-phosphate | system | 5.1.3.1 | g3197 | -
ATP:D-xylulose 5-phosphotransferase | ATP + D-Xylulose ⇌ ADP + D-Xylulose 5-phosphate | system | 2.7.1.17 | g3007 | -
2-Dehydro-3-deoxy-D-gluconate:NAD+ 5-oxidoreductase | NAD+ + 2-Dehydro-3-deoxy-D-gluconate ⇌ NADH + H+ + (4S)-4,6-Dihydroxy-2,5-dioxohexanoate | system | 1.1.1.125, 1.1.1.127 | g2736 or g3283 or g2512 or g0530 or g1723 | -
Ribitol:NAD+ 2-oxidoreductase | NAD+ + Ribitol ⇌ NADH + H+ + D-Ribulose | system | 1.1.1.56 | g2857 or g2084 | -
2,5-dioxopentanoate:NAD+ 5-oxidoreductase | H2O + NAD+ + 2,5-Dioxopentanoate → NADH + 2-Oxoglutarate + H+ | system | 1.2.1.- | g1377 or g2830 or g1600 | -

Genes: g1006, g1626, g0546, g3883, g0541, g0124, g3197, g2736, g3283, g2512, g0530, g1723, g3007, g2857, g2084, g0126, g0129, g1377, g2830, g1600